Pathway: Metabolic pathways - Salmonella enterica subsp. enterica serovar Schwarzengrund (part 1 of 10)
KEGG pathway sew01100
Organism: Salmonella enterica subsp. enterica serovar Schwarzengrund (Prokaryotes > Bacteria > Enterobacteria > Salmonella)
The steps and any description are KEGG's general ones. This genome's genes are matched to them by orthology.
Class: Pathway map

Fatty acid biosynthesis, elongation (module M00083, complete in this genome):
(1) Acetyl-[acyl-carrier protein] + Malonyl-[acyl-carrier protein] <=> Acetoacetyl-[acp]. Acetyl-[acyl-carrier protein] + Malonyl-[acyl-carrier protein] <=> Acetoacetyl-[acp] + CO2 + Acyl-carrier protein (R04355, EC 2.3.1.179, 2.3.1.41). Catalysed by 3-oxoacyl-[acyl-carrier-protein] synthase I: SeSA_A2607; 3-oxoacyl-[acyl-carrier-protein] synthase II: fabF (SeSA_A1267).
(2) Acetoacetyl-[acp] <=> (3R)-3-Hydroxybutanoyl-[acyl-carrier protein]. (3R)-3-Hydroxybutanoyl-[acyl-carrier protein] + NADP+ <=> Acetoacetyl-[acp] + NADPH + H+ (R04533, EC 1.1.1.100). Catalysed by 3-oxoacyl-[acyl-carrier protein] reductase: fabG (SeSA_A1265).
(3) (3R)-3-Hydroxybutanoyl-[acyl-carrier protein] <=> But-2-enoyl-[acyl-carrier protein]. (3R)-3-Hydroxybutanoyl-[acyl-carrier protein] <=> But-2-enoyl-[acyl-carrier protein] + H2O (R04428, EC 4.2.1.59). Catalysed by 3-hydroxyacyl-[acyl-carrier protein] dehydratase / trans-2-decenoyl-[acyl-carrier protein] isomerase: fabA (SeSA_A1130); 3-hydroxyacyl-[acyl-carrier-protein] dehydratase: fabZ (SeSA_A0253).
(4) But-2-enoyl-[acyl-carrier protein] <=> Butyryl-[acp]. Butyryl-[acp] + NAD+ <=> But-2-enoyl-[acyl-carrier protein] + NADH + H+ (R04429, EC 1.3.1.9). Catalysed by enoyl-[acyl-carrier protein] reductase I: fabI (SeSA_A1828). Alternatively: Butyryl-[acp] + NADP+ <=> But-2-enoyl-[acyl-carrier protein] + NADPH + H+ (R04430, EC 1.3.1.10). Catalysed by enoyl-[acyl-carrier protein] reductase I: fabI.
(5) Butyryl-[acp] + Malonyl-[acyl-carrier protein] <=> 3-Oxohexanoyl-[acp]. Butyryl-[acp] + Malonyl-[acyl-carrier protein] <=> 3-Oxohexanoyl-[acp] + CO2 + Acyl-carrier protein (R04952, EC 2.3.1.179, 2.3.1.41). Catalysed by 3-oxoacyl-[acyl-carrier-protein] synthase I: SeSA_A2607; 3-oxoacyl-[acyl-carrier-protein] synthase II: fabF.
(6) 3-Oxohexanoyl-[acp] <=> (3R)-3-Hydroxyhexanoyl-[acyl-carrier protein]. (3R)-3-Hydroxyhexanoyl-[acyl-carrier protein] + NADP+ <=> 3-Oxohexanoyl-[acp] + NADPH + H+ (R04953, EC 1.1.1.100). Catalysed by 3-oxoacyl-[acyl-carrier protein] reductase: fabG.
(7) (3R)-3-Hydroxyhexanoyl-[acyl-carrier protein] <=> trans-Hex-2-enoyl-[acp]. (3R)-3-Hydroxyhexanoyl-[acyl-carrier protein] <=> trans-Hex-2-enoyl-[acp] + H2O (R04954, EC 4.2.1.59). Catalysed by 3-hydroxyacyl-[acyl-carrier protein] dehydratase / trans-2-decenoyl-[acyl-carrier protein] isomerase: fabA; 3-hydroxyacyl-[acyl-carrier-protein] dehydratase: fabZ.
(8) trans-Hex-2-enoyl-[acp] <=> Hexanoyl-[acp]. Hexanoyl-[acp] + NAD+ <=> trans-Hex-2-enoyl-[acp] + NADH + H+ (R04955, EC 1.3.1.9). Catalysed by enoyl-[acyl-carrier protein] reductase I: fabI. Alternatively: Hexanoyl-[acp] + NADP+ <=> trans-Hex-2-enoyl-[acp] + NADPH + H+ (R04956, EC 1.3.1.10). Catalysed by enoyl-[acyl-carrier protein] reductase I: fabI.
(9) Hexanoyl-[acp] + Malonyl-[acyl-carrier protein] <=> 3-Oxooctanoyl-[acp]. Hexanoyl-[acp] + Malonyl-[acyl-carrier protein] <=> 3-Oxooctanoyl-[acp] + CO2 + Acyl-carrier protein (R04957, EC 2.3.1.179, 2.3.1.41). Catalysed by 3-oxoacyl-[acyl-carrier-protein] synthase I: SeSA_A2607; 3-oxoacyl-[acyl-carrier-protein] synthase II: fabF.
(10) 3-Oxooctanoyl-[acp] <=> (3R)-3-Hydroxyoctanoyl-[acyl-carrier protein]. (3R)-3-Hydroxyoctanoyl-[acyl-carrier protein] + NADP+ <=> 3-Oxooctanoyl-[acp] + NADPH + H+ (R04536, EC 1.1.1.100). Catalysed by 3-oxoacyl-[acyl-carrier protein] reductase: fabG.
(11) (3R)-3-Hydroxyoctanoyl-[acyl-carrier protein] <=> trans-Oct-2-enoyl-[acp]. (3R)-3-Hydroxyoctanoyl-[acyl-carrier protein] <=> trans-Oct-2-enoyl-[acp] + H2O (R04537, EC 4.2.1.59). Catalysed by 3-hydroxyacyl-[acyl-carrier protein] dehydratase / trans-2-decenoyl-[acyl-carrier protein] isomerase: fabA; 3-hydroxyacyl-[acyl-carrier-protein] dehydratase: fabZ.
(12) trans-Oct-2-enoyl-[acp] <=> Octanoyl-[acp]. Octanoyl-[acp] + NAD+ <=> trans-Oct-2-enoyl-[acp] + NADH + H+ (R04958, EC 1.3.1.9). Catalysed by enoyl-[acyl-carrier protein] reductase I: fabI. Alternatively: Octanoyl-[acp] + NADP+ <=> trans-Oct-2-enoyl-[acp] + NADPH + H+ (R04959, EC 1.3.1.10). Catalysed by enoyl-[acyl-carrier protein] reductase I: fabI.
(13) Octanoyl-[acp] + Malonyl-[acyl-carrier protein] <=> 3-Oxodecanoyl-[acp]. Octanoyl-[acp] + Malonyl-[acyl-carrier protein] <=> 3-Oxodecanoyl-[acp] + CO2 + Acyl-carrier protein (R04960, EC 2.3.1.179, 2.3.1.41). Catalysed by 3-oxoacyl-[acyl-carrier-protein] synthase I: SeSA_A2607; 3-oxoacyl-[acyl-carrier-protein] synthase II: fabF.
(14) 3-Oxodecanoyl-[acp] <=> (3R)-3-Hydroxydecanoyl-[acyl-carrier protein]. (3R)-3-Hydroxydecanoyl-[acyl-carrier protein] + NADP+ <=> 3-Oxodecanoyl-[acp] + NADPH (R04534, EC 1.1.1.100). Catalysed by 3-oxoacyl-[acyl-carrier protein] reductase: fabG.
(15) (3R)-3-Hydroxydecanoyl-[acyl-carrier protein] <=> trans-Dec-2-enoyl-[acp]. (3R)-3-Hydroxydecanoyl-[acyl-carrier protein] <=> trans-Dec-2-enoyl-[acp] + H2O (R04535, EC 4.2.1.59). Catalysed by 3-hydroxyacyl-[acyl-carrier protein] dehydratase / trans-2-decenoyl-[acyl-carrier protein] isomerase: fabA; 3-hydroxyacyl-[acyl-carrier-protein] dehydratase: fabZ.
(16) trans-Dec-2-enoyl-[acp] <=> Decanoyl-[acp]. Decanoyl-[acp] + NAD+ <=> trans-Dec-2-enoyl-[acp] + NADH + H+ (R04961, EC 1.3.1.9). Catalysed by enoyl-[acyl-carrier protein] reductase I: fabI. Alternatively: Decanoyl-[acp] + NADP+ <=> trans-Dec-2-enoyl-[acp] + NADPH + H+ (R04962, EC 1.3.1.10). Catalysed by enoyl-[acyl-carrier protein] reductase I: fabI.
(17) Decanoyl-[acp] + Malonyl-[acyl-carrier protein] <=> 3-Oxododecanoyl-[acp]. Decanoyl-[acp] + Malonyl-[acyl-carrier protein] <=> 3-Oxododecanoyl-[acp] + CO2 + Acyl-carrier protein (R04963, EC 2.3.1.179, 2.3.1.41). Catalysed by 3-oxoacyl-[acyl-carrier-protein] synthase I: SeSA_A2607; 3-oxoacyl-[acyl-carrier-protein] synthase II: fabF.
(18) 3-Oxododecanoyl-[acp] <=> (3R)-3-Hydroxydodecanoyl-[acyl-carrier protein]. (3R)-3-Hydroxydodecanoyl-[acyl-carrier protein] + NADP+ <=> 3-Oxododecanoyl-[acp] + NADPH + H+ (R04964, EC 1.1.1.100). Catalysed by 3-oxoacyl-[acyl-carrier protein] reductase: fabG.
(19) (3R)-3-Hydroxydodecanoyl-[acyl-carrier protein] <=> trans-Dodec-2-enoyl-[acp]. (3R)-3-Hydroxydodecanoyl-[acyl-carrier protein] <=> trans-Dodec-2-enoyl-[acp] + H2O (R04965, EC 4.2.1.59). Catalysed by 3-hydroxyacyl-[acyl-carrier protein] dehydratase / trans-2-decenoyl-[acyl-carrier protein] isomerase: fabA; 3-hydroxyacyl-[acyl-carrier-protein] dehydratase: fabZ.
(20) trans-Dodec-2-enoyl-[acp] <=> Dodecanoyl-[acyl-carrier protein]. Dodecanoyl-[acyl-carrier protein] + NAD+ <=> trans-Dodec-2-enoyl-[acp] + NADH + H+ (R04724, EC 1.3.1.9). Catalysed by enoyl-[acyl-carrier protein] reductase I: fabI. Alternatively: Dodecanoyl-[acyl-carrier protein] + NADP+ <=> trans-Dodec-2-enoyl-[acp] + NADPH + H+ (R04725, EC 1.3.1.10). Catalysed by enoyl-[acyl-carrier protein] reductase I: fabI.
(21) Dodecanoyl-[acyl-carrier protein] + Malonyl-[acyl-carrier protein] <=> 3-Oxotetradecanoyl-[acp]. Dodecanoyl-[acyl-carrier protein] + Malonyl-[acyl-carrier protein] <=> 3-Oxotetradecanoyl-[acp] + CO2 + Acyl-carrier protein (R04726, EC 2.3.1.179, 2.3.1.41). Catalysed by 3-oxoacyl-[acyl-carrier-protein] synthase I: SeSA_A2607; 3-oxoacyl-[acyl-carrier-protein] synthase II: fabF.
(22) 3-Oxotetradecanoyl-[acp] <=> (3R)-3-Hydroxytetradecanoyl-[acyl-carrier protein]. (3R)-3-Hydroxytetradecanoyl-[acyl-carrier protein] + NADP+ <=> 3-Oxotetradecanoyl-[acp] + NADPH + H+ (R04566, EC 1.1.1.100). Catalysed by 3-oxoacyl-[acyl-carrier protein] reductase: fabG.
(23) (3R)-3-Hydroxytetradecanoyl-[acyl-carrier protein] <=> trans-Tetradec-2-enoyl-[acp]. (3R)-3-Hydroxytetradecanoyl-[acyl-carrier protein] <=> trans-Tetradec-2-enoyl-[acp] + H2O (R04568, EC 4.2.1.59). Catalysed by 3-hydroxyacyl-[acyl-carrier protein] dehydratase / trans-2-decenoyl-[acyl-carrier protein] isomerase: fabA; 3-hydroxyacyl-[acyl-carrier-protein] dehydratase: fabZ.
(24) trans-Tetradec-2-enoyl-[acp] <=> Tetradecanoyl-[acp]. Tetradecanoyl-[acp] + NAD+ <=> trans-Tetradec-2-enoyl-[acp] + NADH + H+ (R04966, EC 1.3.1.9). Catalysed by enoyl-[acyl-carrier protein] reductase I: fabI. Alternatively: Tetradecanoyl-[acp] + NADP+ <=> trans-Tetradec-2-enoyl-[acp] + NADPH + H+ (R04967, EC 1.3.1.10). Catalysed by enoyl-[acyl-carrier protein] reductase I: fabI.
(25) Tetradecanoyl-[acp] + Malonyl-[acyl-carrier protein] <=> 3-Oxohexadecanoyl-[acp]. Tetradecanoyl-[acp] + Malonyl-[acyl-carrier protein] <=> 3-Oxohexadecanoyl-[acp] + CO2 + Acyl-carrier protein (R04968, EC 2.3.1.179, 2.3.1.41). Catalysed by 3-oxoacyl-[acyl-carrier-protein] synthase I: SeSA_A2607; 3-oxoacyl-[acyl-carrier-protein] synthase II: fabF.
(26) 3-Oxohexadecanoyl-[acp] <=> (3R)-3-Hydroxypalmitoyl-[acyl-carrier protein]. (3R)-3-Hydroxypalmitoyl-[acyl-carrier protein] + NADP+ <=> 3-Oxohexadecanoyl-[acp] + NADPH + H+ (R04543, EC 1.1.1.100). Catalysed by 3-oxoacyl-[acyl-carrier protein] reductase: fabG.
(27) (3R)-3-Hydroxypalmitoyl-[acyl-carrier protein] <=> trans-Hexadec-2-enoyl-[acp]. (3R)-3-Hydroxypalmitoyl-[acyl-carrier protein] <=> trans-Hexadec-2-enoyl-[acp] + H2O (R04544, EC 4.2.1.59). Catalysed by 3-hydroxyacyl-[acyl-carrier protein] dehydratase / trans-2-decenoyl-[acyl-carrier protein] isomerase: fabA; 3-hydroxyacyl-[acyl-carrier-protein] dehydratase: fabZ.
(28) trans-Hexadec-2-enoyl-[acp] <=> Hexadecanoyl-[acp]. Hexadecanoyl-[acp] + NAD+ <=> trans-Hexadec-2-enoyl-[acp] + NADH + H+ (R04969, EC 1.3.1.9). Catalysed by enoyl-[acyl-carrier protein] reductase I: fabI. Alternatively: Hexadecanoyl-[acp] + NADP+ <=> trans-Hexadec-2-enoyl-[acp] + NADPH + H+ (R04970, EC 1.3.1.10). Catalysed by enoyl-[acyl-carrier protein] reductase I: fabI.

beta-Oxidation (module M00087, complete in this genome):
(1) Palmitoyl-CoA <=> trans-Hexadec-2-enoyl-CoA. Palmitoyl-CoA + FAD <=> trans-Hexadec-2-enoyl-CoA + FADH2 (R01279, EC 1.3.8.7, 1.3.99.-). Catalysed by acyl-CoA dehydrogenase: SeSA_A1009; acyl-CoA dehydrogenase: fadE (SeSA_A0358).
(2) trans-Hexadec-2-enoyl-CoA <=> (S)-3-Hydroxyhexadecanoyl-CoA. (S)-3-Hydroxyhexadecanoyl-CoA <=> trans-Hexadec-2-enoyl-CoA + H2O (R04738, EC 4.2.1.17). Catalysed by 3-hydroxyacyl-CoA dehydrogenase / enoyl-CoA hydratase / 3-hydroxybutyryl-CoA epimerase: fadJ (SeSA_A2617); 3-hydroxyacyl-CoA dehydrogenase / enoyl-CoA hydratase / 3-hydroxybutyryl-CoA epimerase / enoyl-CoA isomerase: fadB (SeSA_A4190).
(3) (S)-3-Hydroxyhexadecanoyl-CoA <=> 3-Oxopalmitoyl-CoA. (S)-3-Hydroxyhexadecanoyl-CoA + NAD+ <=> 3-Oxopalmitoyl-CoA + NADH + H+ (R04737, EC 1.1.1.35). Catalysed by 3-hydroxyacyl-CoA dehydrogenase / enoyl-CoA hydratase / 3-hydroxybutyryl-CoA epimerase: fadJ; 3-hydroxyacyl-CoA dehydrogenase / enoyl-CoA hydratase / 3-hydroxybutyryl-CoA epimerase / enoyl-CoA isomerase: fadB.
(4) 3-Oxopalmitoyl-CoA <=> Tetradecanoyl-CoA + Acetyl-CoA. Tetradecanoyl-CoA + Acetyl-CoA <=> CoA + 3-Oxopalmitoyl-CoA (R03991, EC 2.3.1.16). Catalysed by acetyl-CoA acyltransferase: fadI (SeSA_A2618), fadA (SeSA_A4189).
(5) Tetradecanoyl-CoA <=> trans-Tetradec-2-enoyl-CoA. Tetradecanoyl-CoA + FAD <=> trans-Tetradec-2-enoyl-CoA + FADH2 (R03990, EC 1.3.8.7, 1.3.99.-). Catalysed by acyl-CoA dehydrogenase: SeSA_A1009; acyl-CoA dehydrogenase: fadE.
(6) trans-Tetradec-2-enoyl-CoA <=> (S)-3-Hydroxytetradecanoyl-CoA. (S)-3-Hydroxytetradecanoyl-CoA <=> trans-Tetradec-2-enoyl-CoA + H2O (R04740, EC 4.2.1.17). Catalysed by 3-hydroxyacyl-CoA dehydrogenase / enoyl-CoA hydratase / 3-hydroxybutyryl-CoA epimerase: fadJ; 3-hydroxyacyl-CoA dehydrogenase / enoyl-CoA hydratase / 3-hydroxybutyryl-CoA epimerase / enoyl-CoA isomerase: fadB.
(7) (S)-3-Hydroxytetradecanoyl-CoA <=> 3-Oxotetradecanoyl-CoA. (S)-3-Hydroxytetradecanoyl-CoA + NAD+ <=> 3-Oxotetradecanoyl-CoA + NADH (R04739, EC 1.1.1.35). Catalysed by 3-hydroxyacyl-CoA dehydrogenase / enoyl-CoA hydratase / 3-hydroxybutyryl-CoA epimerase: fadJ; 3-hydroxyacyl-CoA dehydrogenase / enoyl-CoA hydratase / 3-hydroxybutyryl-CoA epimerase / enoyl-CoA isomerase: fadB.
(8) 3-Oxotetradecanoyl-CoA <=> Lauroyl-CoA + Acetyl-CoA. Lauroyl-CoA + Acetyl-CoA <=> CoA + 3-Oxotetradecanoyl-CoA (R03858, EC 2.3.1.16). Catalysed by acetyl-CoA acyltransferase: fadI, fadA.
(9) Lauroyl-CoA <=> 2-trans-Dodecenoyl-CoA. Lauroyl-CoA + FAD <=> 2-trans-Dodecenoyl-CoA + FADH2 (R03857, EC 1.3.8.7, 1.3.99.-). Catalysed by acyl-CoA dehydrogenase: SeSA_A1009; acyl-CoA dehydrogenase: fadE.
(10) 2-trans-Dodecenoyl-CoA <=> (S)-3-Hydroxydodecanoyl-CoA. (S)-3-Hydroxydodecanoyl-CoA <=> 2-trans-Dodecenoyl-CoA + H2O (R04170, EC 4.2.1.17). Catalysed by 3-hydroxyacyl-CoA dehydrogenase / enoyl-CoA hydratase / 3-hydroxybutyryl-CoA epimerase: fadJ; 3-hydroxyacyl-CoA dehydrogenase / enoyl-CoA hydratase / 3-hydroxybutyryl-CoA epimerase / enoyl-CoA isomerase: fadB.
(11) (S)-3-Hydroxydodecanoyl-CoA <=> 3-Oxododecanoyl-CoA. (S)-3-Hydroxydodecanoyl-CoA + NAD+ <=> 3-Oxododecanoyl-CoA + NADH + H+ (R04741, EC 1.1.1.35). Catalysed by 3-hydroxyacyl-CoA dehydrogenase / enoyl-CoA hydratase / 3-hydroxybutyryl-CoA epimerase: fadJ; 3-hydroxyacyl-CoA dehydrogenase / enoyl-CoA hydratase / 3-hydroxybutyryl-CoA epimerase / enoyl-CoA isomerase: fadB.
(12) 3-Oxododecanoyl-CoA <=> Decanoyl-CoA + Acetyl-CoA. Decanoyl-CoA + Acetyl-CoA <=> CoA + 3-Oxododecanoyl-CoA (R04742, EC 2.3.1.16). Catalysed by acetyl-CoA acyltransferase: fadI, fadA.
(13) Decanoyl-CoA <=> trans-Dec-2-enoyl-CoA. Decanoyl-CoA + FAD <=> trans-Dec-2-enoyl-CoA + FADH2 (R04754, EC 1.3.8.7, 1.3.99.-). Catalysed by acyl-CoA dehydrogenase: SeSA_A1009; acyl-CoA dehydrogenase: fadE.
(14) trans-Dec-2-enoyl-CoA <=> (S)-Hydroxydecanoyl-CoA. (S)-Hydroxydecanoyl-CoA <=> trans-Dec-2-enoyl-CoA + H2O (R04744, EC 4.2.1.17). Catalysed by 3-hydroxyacyl-CoA dehydrogenase / enoyl-CoA hydratase / 3-hydroxybutyryl-CoA epimerase: fadJ; 3-hydroxyacyl-CoA dehydrogenase / enoyl-CoA hydratase / 3-hydroxybutyryl-CoA epimerase / enoyl-CoA isomerase: fadB.
(15) (S)-Hydroxydecanoyl-CoA <=> 3-Oxodecanoyl-CoA. Reaction R04743. No gene is listed for this step.
(16) 3-Oxodecanoyl-CoA <=> Octanoyl-CoA + Acetyl-CoA. Octanoyl-CoA + Acetyl-CoA <=> CoA + 3-Oxodecanoyl-CoA (R03778, EC 2.3.1.16). Catalysed by acetyl-CoA acyltransferase: fadI, fadA.
(17) Octanoyl-CoA <=> trans-Oct-2-enoyl-CoA. Octanoyl-CoA + FAD <=> trans-Oct-2-enoyl-CoA + FADH2 (R03777, EC 1.3.8.7, 1.3.99.-). Catalysed by acyl-CoA dehydrogenase: SeSA_A1009; acyl-CoA dehydrogenase: fadE.
(18) trans-Oct-2-enoyl-CoA <=> (S)-3-Hydroxyoctanoyl-CoA. (S)-3-Hydroxyoctanoyl-CoA <=> trans-Oct-2-enoyl-CoA + H2O (R04746, EC 4.2.1.17). Catalysed by 3-hydroxyacyl-CoA dehydrogenase / enoyl-CoA hydratase / 3-hydroxybutyryl-CoA epimerase: fadJ; 3-hydroxyacyl-CoA dehydrogenase / enoyl-CoA hydratase / 3-hydroxybutyryl-CoA epimerase / enoyl-CoA isomerase: fadB.
(19) (S)-3-Hydroxyoctanoyl-CoA <=> 3-Oxooctanoyl-CoA. (S)-3-Hydroxyoctanoyl-CoA + NAD+ <=> 3-Oxooctanoyl-CoA + NADH + H+ (R04745, EC 1.1.1.35). Catalysed by 3-hydroxyacyl-CoA dehydrogenase / enoyl-CoA hydratase / 3-hydroxybutyryl-CoA epimerase: fadJ; 3-hydroxyacyl-CoA dehydrogenase / enoyl-CoA hydratase / 3-hydroxybutyryl-CoA epimerase / enoyl-CoA isomerase: fadB.
(20) 3-Oxooctanoyl-CoA <=> Hexanoyl-CoA + Acetyl-CoA. Hexanoyl-CoA + Acetyl-CoA <=> CoA + 3-Oxooctanoyl-CoA (R04747, EC 2.3.1.16). Catalysed by acetyl-CoA acyltransferase: fadI, fadA.
(21) Hexanoyl-CoA <=> trans-Hex-2-enoyl-CoA. Hexanoyl-CoA + FAD <=> trans-Hex-2-enoyl-CoA + FADH2 (R04751, EC 1.3.8.7, 1.3.99.-). Catalysed by acyl-CoA dehydrogenase: SeSA_A1009; acyl-CoA dehydrogenase: fadE.
(22) trans-Hex-2-enoyl-CoA <=> (S)-Hydroxyhexanoyl-CoA. (S)-Hydroxyhexanoyl-CoA <=> trans-Hex-2-enoyl-CoA + H2O (R04749, EC 4.2.1.17). Catalysed by 3-hydroxyacyl-CoA dehydrogenase / enoyl-CoA hydratase / 3-hydroxybutyryl-CoA epimerase: fadJ; 3-hydroxyacyl-CoA dehydrogenase / enoyl-CoA hydratase / 3-hydroxybutyryl-CoA epimerase / enoyl-CoA isomerase: fadB.
(23) (S)-Hydroxyhexanoyl-CoA <=> 3-Oxohexanoyl-CoA. (S)-Hydroxyhexanoyl-CoA + NAD+ <=> 3-Oxohexanoyl-CoA + NADH + H+ (R04748, EC 1.1.1.35). Catalysed by 3-hydroxyacyl-CoA dehydrogenase / enoyl-CoA hydratase / 3-hydroxybutyryl-CoA epimerase: fadJ; 3-hydroxyacyl-CoA dehydrogenase / enoyl-CoA hydratase / 3-hydroxybutyryl-CoA epimerase / enoyl-CoA isomerase: fadB.
(24) 3-Oxohexanoyl-CoA <=> Butanoyl-CoA + Acetyl-CoA. Acetyl-CoA + Butanoyl-CoA <=> CoA + 3-Oxohexanoyl-CoA (R01177, EC 2.3.1.16, 2.3.1.9). Catalysed by acetyl-CoA C-acetyltransferase: SeSA_A3188; acetyl-CoA acyltransferase: fadI, fadA.
(25) Butanoyl-CoA <=> Crotonoyl-CoA. Butanoyl-CoA + FAD <=> FADH2 + Crotonoyl-CoA (R01175, EC 1.3.8.7, 1.3.99.-). Catalysed by acyl-CoA dehydrogenase: SeSA_A1009; acyl-CoA dehydrogenase: fadE.
(26) Crotonoyl-CoA <=> (S)-3-Hydroxybutanoyl-CoA. (S)-3-Hydroxybutanoyl-CoA <=> Crotonoyl-CoA + H2O (R03026, EC 4.2.1.17). Catalysed by 3-hydroxyacyl-CoA dehydrogenase / enoyl-CoA hydratase / 3-hydroxybutyryl-CoA epimerase: fadJ; 3-hydroxyacyl-CoA dehydrogenase / enoyl-CoA hydratase / 3-hydroxybutyryl-CoA epimerase / enoyl-CoA isomerase: fadB.
(27) (S)-3-Hydroxybutanoyl-CoA <=> Acetoacetyl-CoA. (S)-3-Hydroxybutanoyl-CoA + NAD+ <=> Acetoacetyl-CoA + NADH + H+ (R01975, EC 1.1.1.35). Catalysed by 3-hydroxyacyl-CoA dehydrogenase / enoyl-CoA hydratase / 3-hydroxybutyryl-CoA epimerase: fadJ; 3-hydroxyacyl-CoA dehydrogenase / enoyl-CoA hydratase / 3-hydroxybutyryl-CoA epimerase / enoyl-CoA isomerase: fadB.
(28) Acetoacetyl-CoA <=> Acetyl-CoA. 2 Acetyl-CoA <=> CoA + Acetoacetyl-CoA (R00238, EC 2.3.1.16, 2.3.1.9). Catalysed by acetyl-CoA C-acetyltransferase: SeSA_A3188; acetyl-CoA acyltransferase: fadI, fadA.

Tetrahydrofolate biosynthesis, GTP => THF (module M00126, complete in this genome):
(1) GTP <=> Formamidopyrimidine nucleoside triphosphate. GTP + H2O <=> Formamidopyrimidine nucleoside triphosphate (R00428, EC 3.5.4.16). Catalysed by GTP cyclohydrolase IA: folE (SeSA_A2432).
(2) Formamidopyrimidine nucleoside triphosphate <=> 2,5-Diaminopyrimidine nucleoside triphosphate. Formamidopyrimidine nucleoside triphosphate + H2O <=> 2,5-Diaminopyrimidine nucleoside triphosphate + Formate (R05046, EC 3.5.4.16). Catalysed by GTP cyclohydrolase IA: folE.
(3) 2,5-Diaminopyrimidine nucleoside triphosphate <=> 2,5-Diamino-6-(5'-triphosphoryl-3',4'-trihydroxy-2'-oxopentyl)-amino-4-oxopyrimidine (R05048, EC 3.5.4.16). Catalysed by GTP cyclohydrolase IA: folE.
(4) 2,5-Diamino-6-(5'-triphosphoryl-3',4'-trihydroxy-2'-oxopentyl)-amino-4-oxopyrimidine <=> 7,8-Dihydroneopterin 3'-triphosphate. 7,8-Dihydroneopterin 3'-triphosphate + H2O <=> 2,5-Diamino-6-(5'-triphosphoryl-3',4'-trihydroxy-2'-oxopentyl)-amino-4-oxopyrimidine (R04639, EC 3.5.4.16). Catalysed by GTP cyclohydrolase IA: folE.
(5) 7,8-Dihydroneopterin 3'-triphosphate <=> Dihydroneopterin phosphate. 7,8-Dihydroneopterin 3'-triphosphate + H2O <=> Dihydroneopterin phosphate + Diphosphate (R04638, EC 3.6.1.67). Catalysed by dihydroneopterin triphosphate diphosphatase: nudB (SeSA_A2054).
(6) Dihydroneopterin phosphate <=> 7,8-Dihydroneopterin. Reaction R04621. No gene is listed for this step.
(7) 7,8-Dihydroneopterin <=> 6-(Hydroxymethyl)-7,8-dihydropterin. 7,8-Dihydroneopterin <=> Glycolaldehyde + 6-(Hydroxymethyl)-7,8-dihydropterin (R03504, EC 4.1.2.25). Catalysed by 7,8-dihydroneopterin aldolase/epimerase/oxygenase: folB (SeSA_A3396).
(8) 6-(Hydroxymethyl)-7,8-dihydropterin <=> 6-Hydroxymethyl-7,8-dihydropterin diphosphate. ATP + 6-(Hydroxymethyl)-7,8-dihydropterin <=> AMP + 6-Hydroxymethyl-7,8-dihydropterin diphosphate (R03503, EC 2.7.6.3). Catalysed by 2-amino-4-hydroxy-6-hydroxymethyldihydropteridine diphosphokinase: folK (SeSA_A0211).
(9) From the product of step 7: 6-(Hydroxymethyl)-7,8-dihydropterin <=> Dihydropteroate. 6-(Hydroxymethyl)-7,8-dihydropterin + 4-Aminobenzoate <=> Dihydropteroate + H2O (R03066, EC 2.5.1.15). Catalysed by dihydropteroate synthase: folP (SeSA_A3485); dihydropteroate synthase type 2: sul2 (SeSA_B0090); dihydropteroate synthase type 3: folP (SeSA_B0060).
(10) From the product of step 8: 6-Hydroxymethyl-7,8-dihydropterin diphosphate <=> Dihydropteroate. 6-Hydroxymethyl-7,8-dihydropterin diphosphate + 4-Aminobenzoate <=> Diphosphate + Dihydropteroate (R03067, EC 2.5.1.15). Catalysed by dihydropteroate synthase: folP; dihydropteroate synthase type 2: sul2; dihydropteroate synthase type 3: folP.
(11) Dihydropteroate <=> Dihydrofolate. ATP + Dihydropteroate + L-Glutamate <=> ADP + Orthophosphate + Dihydrofolate (R02237, EC 6.3.2.12, 6.3.2.17). Catalysed by dihydrofolate synthase / folylpolyglutamate synthase: SeSA_A2595.
(12) Dihydrofolate <=> Tetrahydrofolate. Tetrahydrofolate + NAD+ <=> Dihydrofolate + NADH + H+ (R00936, EC 1.5.1.3). Catalysed by dihydrofolate reductase: folA (SeSA_A0098). Alternatively: Tetrahydrofolate + NADP+ <=> Dihydrofolate + NADPH + H+ (R00939, EC 1.5.1.3). Catalysed by dihydrofolate reductase: folA.

De novo purine biosynthesis, PRPP + glutamine => IMP (module M00048, complete in this genome):
(1) 5-Phospho-alpha-D-ribose 1-diphosphate + L-Glutamine <=> 5-Phosphoribosylamine. 5-Phosphoribosylamine + Diphosphate + L-Glutamate <=> L-Glutamine + 5-Phospho-alpha-D-ribose 1-diphosphate + H2O (R01072, EC 2.4.2.14). Catalysed by amidophosphoribosyltransferase: purF (SeSA_A2592).
(2) 5-Phosphoribosylamine <=> 5'-Phosphoribosylglycinamide. ATP + 5-Phosphoribosylamine + Glycine <=> ADP + Orthophosphate + 5'-Phosphoribosylglycinamide (R04144, EC 6.3.4.13). Catalysed by phosphoribosylamine---glycine ligase: purD (SeSA_A4386).
(3) 5'-Phosphoribosylglycinamide <=> 5'-Phosphoribosyl-N-formylglycinamide. 10-Formyltetrahydrofolate + 5'-Phosphoribosylglycinamide <=> Tetrahydrofolate + 5'-Phosphoribosyl-N-formylglycinamide (R04325, EC 2.1.2.2). Catalysed by phosphoribosylglycinamide formyltransferase 1: purN (SeSA_A2738). Alternatively: Formate + ATP + 5'-Phosphoribosylglycinamide <=> ADP + Orthophosphate + 5'-Phosphoribosyl-N-formylglycinamide (R06974, EC 6.3.1.21). Catalysed by phosphoribosylglycinamide formyltransferase 2: purT (SeSA_A2037).
(4) 5'-Phosphoribosyl-N-formylglycinamide <=> 2-(Formamido)-N1-(5'-phosphoribosyl)acetamidine. ATP + 5'-Phosphoribosyl-N-formylglycinamide + L-Glutamine + H2O <=> ADP + Orthophosphate + 2-(Formamido)-N1-(5'-phosphoribosyl)acetamidine + L-Glutamate (R04463, EC 6.3.5.3). Catalysed by phosphoribosylformylglycinamidine synthase: purL (SeSA_A2808).
(5) 2-(Formamido)-N1-(5'-phosphoribosyl)acetamidine <=> Aminoimidazole ribotide. ATP + 2-(Formamido)-N1-(5'-phosphoribosyl)acetamidine <=> ADP + Orthophosphate + Aminoimidazole ribotide (R04208, EC 6.3.3.1). Catalysed by phosphoribosylformylglycinamidine cyclo-ligase: purM (SeSA_A2737).
(6) Aminoimidazole ribotide <=> 5-Carboxyamino-1-(5-phospho-D-ribosyl)imidazole. ATP + Aminoimidazole ribotide + HCO3- <=> ADP + Orthophosphate + 5-Carboxyamino-1-(5-phospho-D-ribosyl)imidazole (R07404, EC 6.3.4.18). Catalysed by 5-(carboxyamino)imidazole ribonucleotide synthase: purK (SeSA_A0578).
(7) 5-Carboxyamino-1-(5-phospho-D-ribosyl)imidazole <=> 1-(5-Phospho-D-ribosyl)-5-amino-4-imidazolecarboxylate (R07405, EC 5.4.99.18). Catalysed by 5-(carboxyamino)imidazole ribonucleotide mutase: purE (SeSA_A0579).
(8) 1-(5-Phospho-D-ribosyl)-5-amino-4-imidazolecarboxylate <=> 1-(5'-Phosphoribosyl)-5-amino-4-(N-succinocarboxamide)-imidazole. ATP + 1-(5-Phospho-D-ribosyl)-5-amino-4-imidazolecarboxylate + L-Aspartate <=> ADP + Orthophosphate + 1-(5'-Phosphoribosyl)-5-amino-4-(N-succinocarboxamide)-imidazole (R04591, EC 6.3.2.6). Catalysed by phosphoribosylaminoimidazole-succinocarboxamide synthase: purC (SeSA_A2720).
(9) 1-(5'-Phosphoribosyl)-5-amino-4-(N-succinocarboxamide)-imidazole <=> 1-(5'-Phosphoribosyl)-5-amino-4-imidazolecarboxamide. 1-(5'-Phosphoribosyl)-5-amino-4-(N-succinocarboxamide)-imidazole <=> Fumarate + 1-(5'-Phosphoribosyl)-5-amino-4-imidazolecarboxamide (R04559, EC 4.3.2.2). Catalysed by adenylosuccinate lyase: purB (SeSA_A1311).
(10) 1-(5'-Phosphoribosyl)-5-amino-4-imidazolecarboxamide <=> 1-(5'-Phosphoribosyl)-5-formamido-4-imidazolecarboxamide. 10-Formyltetrahydrofolate + 1-(5'-Phosphoribosyl)-5-amino-4-imidazolecarboxamide <=> Tetrahydrofolate + 1-(5'-Phosphoribosyl)-5-formamido-4-imidazolecarboxamide (R04560, EC 2.1.2.3). Catalysed by phosphoribosylaminoimidazolecarboxamide formyltransferase / IMP cyclohydrolase: purH (SeSA_A4387).
(11) 1-(5'-Phosphoribosyl)-5-formamido-4-imidazolecarboxamide <=> IMP. IMP + H2O <=> 1-(5'-Phosphoribosyl)-5-formamido-4-imidazolecarboxamide (R01127, EC 3.5.4.10). Catalysed by phosphoribosylaminoimidazolecarboxamide formyltransferase / IMP cyclohydrolase: purH.

Citrate cycle (TCA cycle, Krebs cycle) (module M00009, complete in this genome):
(1) Acetyl-CoA + Oxaloacetate <=> Citrate. Citrate + CoA <=> Acetyl-CoA + H2O + Oxaloacetate (R00351, EC 2.3.3.1, 2.3.3.5). Catalysed by citrate synthase: gltA (SeSA_A0887); 2-methylcitrate synthase: prpC (SeSA_A0421).
(2) Citrate <=> Isocitrate. Citrate <=> cis-Aconitate + H2O (R01325, EC 4.2.1.3). Catalysed by aconitate hydratase: acnA (SeSA_A1841); aconitate hydratase 2 / 2-methylisocitrate dehydratase: acnB (SeSA_A0178). Then: Isocitrate <=> cis-Aconitate + H2O (R01900, EC 4.2.1.3). Catalysed by aconitate hydratase: acnA; aconitate hydratase 2 / 2-methylisocitrate dehydratase: acnB. Alternatively: Citrate <=> Isocitrate (R01324, EC 4.2.1.3). Catalysed by aconitate hydratase: acnA; aconitate hydratase 2 / 2-methylisocitrate dehydratase: acnB.
(3) Isocitrate <=> 2-Oxoglutarate. Isocitrate + NADP+ <=> Oxalosuccinate + NADPH + H+ (R01899, EC 1.1.1.42). Catalysed by isocitrate dehydrogenase: icd (SeSA_A1317). Then: Oxalosuccinate <=> 2-Oxoglutarate + CO2 (R00268, EC 1.1.1.42). Catalysed by isocitrate dehydrogenase: icd. Alternatively: Isocitrate + NADP+ <=> 2-Oxoglutarate + CO2 + NADPH + H+ (R00267, EC 1.1.1.42). Catalysed by isocitrate dehydrogenase: icd.
(4) 2-Oxoglutarate + Enzyme N6-(lipoyl)lysine => [Dihydrolipoyllysine-residue succinyltransferase] S-succinyldihydrolipoyllysine. 2-Oxoglutarate + Thiamin diphosphate <=> 3-Carboxy-1-hydroxypropyl-ThPP + CO2 (R00621, EC 1.2.4.2). Catalysed by 2-oxoglutarate dehydrogenase E1 component: sucA (SeSA_A0892). Then: 3-Carboxy-1-hydroxypropyl-ThPP + Enzyme N6-(lipoyl)lysine <=> [Dihydrolipoyllysine-residue succinyltransferase] S-succinyldihydrolipoyllysine + Thiamin diphosphate (R03316, EC 1.2.4.2). Catalysed by 2-oxoglutarate dehydrogenase E1 component: sucA. Alternatively: 2-Oxoglutarate + Enzyme N6-(lipoyl)lysine <=> [Dihydrolipoyllysine-residue succinyltransferase] S-succinyldihydrolipoyllysine + CO2 (R01700, EC 1.2.4.2). Catalysed by 2-oxoglutarate dehydrogenase E1 component: sucA.
(5) [Dihydrolipoyllysine-residue succinyltransferase] S-succinyldihydrolipoyllysine => Succinyl-CoA + Enzyme N6-(dihydrolipoyl)lysine. Succinyl-CoA + Enzyme N6-(dihydrolipoyl)lysine <=> CoA + [Dihydrolipoyllysine-residue succinyltransferase] S-succinyldihydrolipoyllysine (R02570, EC 2.3.1.61). Catalysed by 2-oxoglutarate dehydrogenase E2 component (dihydrolipoamide succinyltransferase): sucB (SeSA_A0893).
(6) Enzyme N6-(dihydrolipoyl)lysine <=> Enzyme N6-(lipoyl)lysine. Enzyme N6-(dihydrolipoyl)lysine + NAD+ <=> Enzyme N6-(lipoyl)lysine + NADH + H+ (R07618, EC 1.8.1.4). Catalysed by dihydrolipoyl dehydrogenase: lpdA (SeSA_A0173).
